tRNA charging in an organism or community that the file does not name
Subsystem of AspWSBS2006 (maureencarey/paradigm), a genome-scale metabolic model of an organism or community that the file does not name. It holds 18 reactions and 23 genes.
The model file names no subsystems; reactions are grouped by the subsystem or pathway that their identifiers have in BiGG, VMH, KEGG or MetaCyc, so a group may be only a fragment of its pathway.

1. Alanyl-tRNA synthetase (ALATRS), EC 6.1.1.7
   L-Alanine + ATP + TRNA(Ala) → L-Alanyl-tRNA(Ala) + AMP + Diphosphate  (cytosol)
   Genes: A8A55_1326-t41_1-p1 or A8A55_1945-t41_1-p1 or A8A55_3204-t41_1-p1

2. Arginyl-tRNA synthetase (ARGTRS), EC 6.1.1.19
   L-Arginine + ATP + TRNA(Arg) → AMP + L-Arginyl-tRNA(Arg) + Diphosphate  (cytosol)
   Genes: A8A55_1192-t41_1-p1

3. Aspartyl-tRNA synthetase (ASPTRS), EC 6.1.1.23, 6.1.1.12
   L-Aspartate + ATP + TRNA(Asp) → AMP + L-Aspartyl-tRNA(Asp) + Diphosphate  (cytosol)
   Genes: A8A55_0120-t41_1-p1

4. Lysyl-tRNA synthetase (LYSTRS), EC 6.1.1.6
   ATP + L-Lysine + TRNA(Lys) → AMP + L-Lysine-tRNA (Lys) + Diphosphate  (cytosol)
   Genes: A8A55_0774-t41_1-p1

5. Valyl-tRNA synthetase (VALTRS), EC 6.1.1.9
   ATP + TRNA(Val) + L-Valine → AMP + Diphosphate + L-Valyl-tRNA(Val)  (cytosol)
   Genes: A8A55_1027-t41_1-p1 or A8A55_2763-t41_1-p1

6. Phenylalanyl-tRNA synthetase (PHETRS), EC 6.1.1.20
   ATP + L-Phenylalanine + TRNA(Phe) → AMP + L-Phenylalanyl-tRNA(Phe) + Diphosphate  (cytosol)
   Genes: (A8A55_0914-t41_1-p1 and A8A55_0999-t41_1-p1) or A8A55_0914-t41_1-p1 or A8A55_0999-t41_1-p1

7. Cysteinyl-tRNA synthetase (CYSTRS), EC 6.1.1.15, 6.1.1.16
   ATP + L-Cysteine + TRNA(Cys) → AMP + L-Cysteinyl-tRNA(Cys) + Diphosphate  (cytosol)
   Genes: A8A55_0854-t41_1-p1 or A8A55_1919-t41_1-p1

8. Leucyl-tRNA synthetase (LEUTRS), EC 6.1.1.4
   ATP + L-Leucine + TRNA(Leu) → AMP + L-Leucyl-tRNA(Leu) + Diphosphate  (cytosol)
   Genes: A8A55_1919-t41_1-p1

9. Methionyl-tRNA synthetase (METTRS), EC 6.1.1.10
   ATP + L-Methionine + TRNA(Met) → AMP + L-Methionyl-tRNA (Met) + Diphosphate  (cytosol)
   Genes: A8A55_0531-t41_1-p1 or A8A55_1919-t41_1-p1

10. Threonyl-tRNA synthetase (THRTRS), EC 6.1.1.3
   ATP + L-Threonine + TRNA(Thr) → AMP + Diphosphate + L-Threonyl-tRNA(Thr)  (cytosol)
   Genes: A8A55_1151-t41_1-p1

11. Tryptophanyl-tRNA synthetase (TRPTRS), EC 6.1.1.2
   ATP + TRNA(Trp) + L-Tryptophan → AMP + Diphosphate + L-Tryptophanyl-tRNA(Trp)  (cytosol)
   Genes: A8A55_0350-t41_1-p1

12. Asparaginyl-tRNA synthetase (ASNTRS), EC 6.1.1.22
   L-Asparagine + ATP + TRNA Asn C10H17O10PR2 → AMP + L-Asparaginyl-tRNA(Asn) + Diphosphate  (cytosol)
   Genes: A8A55_0300-t41_1-p1

13. Glutaminyl-tRNA synthetase (GLNTRS), EC 6.1.1.18
   ATP + L-Glutamine + TRNA(Gln) → AMP + L-Glutaminyl-tRNA(Gln) + Diphosphate  (cytosol)
   Genes: A8A55_0597-t41_1-p1 or A8A55_0919-t41_1-p1

14. Glycyl-tRNA synthetase (GLYTRS), EC 6.1.1.14
   ATP + Glycine + TRNA(Gly) → AMP + Glycyl-tRNA(Gly) + Diphosphate  (cytosol)
   Genes: A8A55_2974-t41_1-p1

15. Histidyl-tRNA synthetase (HISTRS), EC 6.1.1.21
   ATP + L-Histidine + TRNA(His) → AMP + L-Histidyl-tRNA(His) + Diphosphate  (cytosol)
   Genes: A8A55_0564-t41_1-p1

16. Isoleucyl-tRNA synthetase (ILETRS), EC 6.1.1.5
   ATP + L-Isoleucine + TRNA(Ile) → AMP + L-Isoleucyl-tRNA(Ile) + Diphosphate  (cytosol)
   Genes: A8A55_2763-t41_1-p1 or A8A55_2764-t41_1-p1

17. Prolyl-tRNA synthetase (PROTRS), EC 6.1.1.15
   ATP + L-Proline + TRNA(Pro) → AMP + Diphosphate + L-Prolyl-tRNA(Pro)  (cytosol)
   Genes: A8A55_0778-t41_1-p1

18. Tyrosyl-tRNA synthetase (TYRTRS), EC 6.1.1.1
   ATP + TRNA(Tyr) + L-Tyrosine → AMP + Diphosphate + L-Tyrosyl-tRNA(Tyr)  (cytosol)
   Genes: A8A55_3071-t41_1-p1